Pathway: Pentose phosphate pathway - Francisella tularensis subsp. holarctica VT68
KEGG pathway ftv00030
Organism: Francisella tularensis subsp. holarctica VT68 (Prokaryotes > Bacteria > other Gammaproteobacteria > Francisella)
Genes are placed on KEGG's reference pathway by orthology. The organism may not use every step.
Class: Metabolism > Carbohydrate metabolism

[Pentose phosphate pathway, non-oxidative phase, fructose-6P => ribose-5P (module M00007, complete in this genome)]
1) D-Fructose 6-phosphate + D-Glyceraldehyde 3-phosphate <=> D-Erythrose 4-phosphate + D-Xylulose 5-phosphate (R01067, EC 2.2.1.1). Catalysed by transketolase: tkt (CH67_1500).
2) D-Erythrose 4-phosphate + D-Fructose 6-phosphate <=> Sedoheptulose 7-phosphate + D-Glyceraldehyde 3-phosphate. Sedoheptulose 7-phosphate + D-Glyceraldehyde 3-phosphate <=> D-Erythrose 4-phosphate + D-Fructose 6-phosphate (R08575, EC 2.2.1.2). Catalysed by transaldolase: tal (CH67_1460).
3) Sedoheptulose 7-phosphate + D-Glyceraldehyde 3-phosphate <=> D-Ribose 5-phosphate + D-Xylulose 5-phosphate (R01641, EC 2.2.1.1). Catalysed by transketolase: tkt.
4) D-Xylulose 5-phosphate <=> D-Ribulose 5-phosphate. D-Ribulose 5-phosphate <=> D-Xylulose 5-phosphate (R01529, EC 5.1.3.1). Catalysed by ribulose-phosphate 3-epimerase: rpe (CH67_1830).
5) D-Ribulose 5-phosphate <=> D-Ribose 5-phosphate. D-Ribose 5-phosphate <=> D-Ribulose 5-phosphate (R01056, EC 5.3.1.6). Catalysed by ribose 5-phosphate isomerase A: rpiA (CH67_1062).

[Pentose phosphate pathway (Pentose phosphate cycle) (module M00004, partly present)]
1) beta-D-Glucose 6-phosphate => D-Glucono-1,5-lactone 6-phosphate. Reaction R02736 or R10907. No gene is listed for this step.
2) D-Glucono-1,5-lactone 6-phosphate => 6-Phospho-D-gluconate. Reaction R02035. No gene is listed for this step.
3) 6-Phospho-D-gluconate => D-Ribulose 5-phosphate. Reaction R01528 or R10221. No gene is listed for this step.
4) D-Ribulose 5-phosphate <=> D-Xylulose 5-phosphate. Reaction R01529 (rpe), as in step 4 of module M00007.
5) From the product of step 3: D-Ribulose 5-phosphate <=> D-Ribose 5-phosphate. Reaction R01056 (rpiA), as in step 5 of module M00007.
6) D-Ribose 5-phosphate + D-Xylulose 5-phosphate <=> Sedoheptulose 7-phosphate + D-Glyceraldehyde 3-phosphate. Reaction R01641 (tkt), as in step 3 of module M00007.
7) Sedoheptulose 7-phosphate + D-Glyceraldehyde 3-phosphate <=> D-Erythrose 4-phosphate + D-Fructose 6-phosphate. Reaction R08575 (tal), as in step 2 of module M00007.
8) D-Erythrose 4-phosphate + D-Xylulose 5-phosphate <=> D-Fructose 6-phosphate + D-Glyceraldehyde 3-phosphate. Reaction R01067 (tkt), as in step 1 of module M00007.
9) D-Fructose 6-phosphate <=> alpha-D-Glucose 6-phosphate. alpha-D-Glucose 6-phosphate <=> D-Fructose 6-phosphate (R13199, EC 5.3.1.9). Catalysed by glucose-6-phosphate isomerase: pgi (CH67_1872).
10) alpha-D-Glucose 6-phosphate <=> beta-D-Glucose 6-phosphate (R02739, EC 5.3.1.9). Catalysed by glucose-6-phosphate isomerase: pgi.

[Further reactions]
  D-Fructose 1,6-bisphosphate <=> D-Glyceraldehyde 3-phosphate. D-Fructose 1,6-bisphosphate <=> Glycerone phosphate + D-Glyceraldehyde 3-phosphate (R01068, EC 4.1.2.13). Catalysed by fructose-bisphosphate aldolase, class II: fba (CH67_1504).
  D-Ribose 5-phosphate <=> 5-Phospho-alpha-D-ribose 1-diphosphate. ATP + D-Ribose 5-phosphate <=> AMP + 5-Phospho-alpha-D-ribose 1-diphosphate (R01049, EC 2.7.6.1). Catalysed by ribose-phosphate pyrophosphokinase: prs (CH67_1286).
  D-Fructose 1,6-bisphosphate => D-Fructose 6-phosphate. D-Fructose 1,6-bisphosphate + H2O <=> D-Fructose 6-phosphate + Orthophosphate (R00762, EC 3.1.3.11). Catalysed by fructose-1,6-bisphosphatase II: glpX (CH67_2108).
  alpha-D-Glucose 6-phosphate <=> beta-D-Fructose 6-phosphate (R02740, EC 5.3.1.9). Catalysed by glucose-6-phosphate isomerase: pgi.
  alpha-D-Ribose 1-phosphate <=> D-Ribose 5-phosphate (R01057, EC 5.4.2.2, 5.4.2.7). Catalysed by phosphoglucomutase: CH67_785; phosphopentomutase: deoB (CH67_2070).
  2-Deoxy-D-ribose 1-phosphate <=> 2-Deoxy-D-ribose 5-phosphate (R02749, EC 5.4.2.7). Catalysed by phosphopentomutase: deoB.
  2-Deoxy-D-ribose 5-phosphate <=> D-Glyceraldehyde 3-phosphate. 2-Deoxy-D-ribose 5-phosphate <=> D-Glyceraldehyde 3-phosphate + Acetaldehyde (R01066, EC 4.1.2.4). Catalysed by deoxyribose-phosphate aldolase: deoC (CH67_2069).

[Modules complete in this genome]
  PRPP biosynthesis, ribose-5P => PRPP (M00005)
  Pentose phosphate pathway, non-oxidative phase, fructose-6P => ribose-5P (M00007)
